BiGGr 562_55235: Methionine Metabolism
Organism: Escherichia coli (genome 562.55235)
14 reactions and 10 genes.
The model file names no subsystems; reactions are grouped by the subsystem or pathway that their identifiers have in BiGG, VMH, KEGG or MetaCyc, so a group may be only a fragment of its pathway.

reaction | equation | compartment | EC | gene rule | PMID
homoserine O-succinyltransferase | L-homoserine + succinyl-CoA(5-) → coenzyme A(4-) + O-succinyl-L-homoserinate(1-) | cytosol | 2.3.1.46 | LEGNKFKD_04105 | -
L-amino acid N-acyltransferase | acetyl-CoA(4-) + L-methionine ⇌ N-acetyl-L-methionine(1-) + coenzyme A(4-) + hydron | cytosol | - | LEGNKFKD_02244 | -
O-succinylhomoserine lyase (L-cysteine) | L-cysteine zwitterion + O-succinyl-L-homoserinate(1-) → L-cystathionine + hydron + succinate(2-) | cytosol | 2.5.1.48 | LEGNKFKD_04178 | -
cystathionine b-lyase | L-cystathionine + H2O → L-homocysteine zwitterion + ammonium + pyruvate | cytosol | 4.4.1.8 | LEGNKFKD_00739 or LEGNKFKD_02088 | -
homocysteine S-methyltransferase | (S)-S-adenosyl-L-methionine + L-homocysteine zwitterion → S-adenosyl-L-homocysteine zwitterion + hydron + L-methionine | cytosol | 2.1.1, 2.1.1.10 | LEGNKFKD_03424 | -
S-adenosylhomocysteine nucleosidase | S-adenosyl-L-homocysteine zwitterion + H2O → adenine + S-(5-deoxy-D-ribos-5-yl)-L-homocysteine | cytosol | 3.2.2.9 | LEGNKFKD_03581 | -
S-ribosylhomocysteine cleavage enzyme | S-(5-deoxy-D-ribos-5-yl)-L-homocysteine → (S)-4,5-dihydroxypentane-2,3-dione + L-homocysteine zwitterion | cytosol | 4.4.1.21 | LEGNKFKD_01031 | -
autoinducer-2 kinase | ATP(4-) + (S)-4,5-dihydroxypentane-2,3-dione → ADP(3-) + (2S)-2-hydroxy-3,4-diketopentyl phosphate(2-) + hydron | cytosol | - | LEGNKFKD_02177 | -
4,5-dihydroxy-2,3-pentanedione cyclization (spontaneous) | (S)-4,5-dihydroxypentane-2,3-dione → (2R,4S)-2-methyl-2,4-dihydroxydihydrofuran-3-one | cytosol | - | none (spontaneous) | -
(2R,4S)-2-methyl-2,3,3,4-tetrahydroxytetrahydrofuran synthesis (spontaneous) | H2O + (2R,4S)-2-methyl-2,4-dihydroxydihydrofuran-3-one → (2R,4S)-2-methyltetrahydrofuran-2,3,3,4-tetrol | cytosol | - | none (spontaneous) | -
Homocysteine Methyltransferase | L-homocysteine zwitterion + S-methyl-L-methionine → hydron + 2 L-methionine | cytosol | 2.1.1.10 | LEGNKFKD_03424 | -
methionine adenosyltransferase | ATP(4-) + H2O + L-methionine → (S)-S-adenosyl-L-methionine + phosphate + diphosphate(3-) | cytosol | 2.5.1.6 | LEGNKFKD_00796 | -
methionine oxidation (spontaneous) | hydrogen peroxide + L-methionine → H2O + L-methionine (S)-S-oxide | cytosol | - | none (spontaneous) | -
methionine oxidation 2 (spontaneous) | hydrogen peroxide + L-methionine → H2O + L-methionine (R)-S-oxide | cytosol | - | none (spontaneous) | -

Genes: LEGNKFKD_03424, LEGNKFKD_04105, LEGNKFKD_01031, LEGNKFKD_00796, LEGNKFKD_03581, LEGNKFKD_00739, LEGNKFKD_02088, LEGNKFKD_04178, LEGNKFKD_02177, LEGNKFKD_02244